Cell wall biosynthesis in Acinetobacter haemolyticus TG21157
Subsystem of AGORA2 Acinetobacter haemolyticus TG21157, a genome-scale metabolic model of Acinetobacter haemolyticus TG21157, version 2.01. It holds 35 reactions and 26 genes.

1. R07384 (CDPEAS)
   CMP + 2 H+ + Plasmenylethanolamine <-> 1-Alkenyl-2-acylglycerol + CDP-ethanolamine(1-)  (cytosol)
   Genes: mraY or B795_RS0106325

2. Ethanolamine ammonia-lyase (ETHAAL), EC 4.3.1.7
   Ethanolamine -> Acetaldehyde + Ammonium  (cytosol)
   Genes: B795_RS0114710 or purB

3. Ethanolamine phosphorylase (ETHAP), EC 4.99.1.-
   Ethanolamine + phosphate -> (2-Aminoethyl)phosphonate + Hydrogen peroxide  (cytosol)
   Genes: B795_RS0112025 or WP_008941595.1

4. glucosamine-1-phosphate N-acetyltransferase (G1PACT), EC 2.3.1.157
   Acetyl-CoA + D-Glucosamine 1-phosphate -> N-Acetyl-D-glucosamine 1-phosphate + CoA + H+  (cytosol)
   Genes: 1221299.3.55_5_4.peg

5. glutamine synthetase (uaaAgld) (GLNSP1), EC 6.3.1.2
   ATP + Ammonium + Undecaprenyl-diphospho-N-acetylmuramoyl-(N-acetylglucosamine)-L-alanyl-D-glutamyl-L-lysyl-D-alanyl-D-alanine -> ADP + H+ + phosphate + Undecaprenyl-diphospho-N-acetylmuramoyl-(N-acetylglucosamine)-L-alanyl-D-glutaminyl-L-lysyl-D-alanyl-D-alanine  (cytosol)
   Genes: B795_RS0111190

6. Hexadecanoyl(palmitoyl)-glycerol-3-phosphate O-acyltransferase (HDG3PACT)
   Glycerol 3-phosphate + fa6coa,Iso-C16:0 CoA Isohexadecanoyl-CoA <-> 1-hexadecanoyl-sn-glycerol 3-phosphate + CoA  (cytosol)
   Genes: B795_RS0115640

7. phosphoglucosamine mutase (PGAMT), EC 5.4.2.10
   D-Glucosamine 1-phosphate <-> D-Glucosamine 6-phosphate  (cytosol)
   Genes: 1221299.3.1640_3.peg

8. Stearoyl-glycerol-3-phosphate O-acyltransferase (SGAT)
   Glycerol 3-phosphate + Stearoyl-CoA (n-C18:0CoA) -> 1-octadecanoyl-sn-glycerol 3-phosphate + CoA  (cytosol)
   Genes: B795_RS0115640

9. Tetradecanoyl-CoA(myristoyl)-glycerol-3-phosphate O-acyltransferase (TDG3PACT)
   Glycerol 3-phosphate + Tetradecanoyl-CoA (n-C14:0CoA) <-> 1-tetradecanoyl-sn-glycerol 3-phosphate + CoA  (cytosol)
   Genes: B795_RS0115640

10. DTDP-4-Dehydrorhamnose 3, 5-Epimerase (TDPDRE), EC 5.1.3.13
   dTDP-4-dehydro-6-deoxy-alpha-D-glucose(2-) -> dTDP-4-dehydro-6-deoxy-L-mannose(2-)  (cytosol)

11. myristoyl-lipoteichoic acid synthesis (n=24), linked, N-acetylglucosamine substituted (TECA5S140), EC 2.7.8.-
   Myristoyllipoteichoic acid (n=24), linked, unsubstituted + 24 UDP-N-acetyl-alpha-D-glucosamine(2-) <-> 24 H+ + Myristoyllipoteichoic acid (n=24), linked, N-acetyl-D-glucosamine + 24 UDP  (cytosol)
   Genes: B795_RS0109425

12. palmitoyl-lipoteichoic acid synthesis (n=24), linked, N-acetylglucosamine substituted (TECA5S160), EC 2.7.8.-
   Palmitoyllipoteichoic acid (n=24), linked, unsubstituted + 24 UDP-N-acetyl-alpha-D-glucosamine(2-) <-> 24 H+ + Palmitoyllipoteichoic acid (n=24), linked, N-acetyl-D-glucosamine + 24 UDP  (cytosol)
   Genes: B795_RS0109425

13. stearoyl-lipoteichoic acid synthesis (n=24), linked, N-acetylglucosamine substituted (TECA5S180), EC 2.7.8.-
   Stearoyllipoteichoic acid (n=24), linked, unsubstituted + 24 UDP-N-acetyl-alpha-D-glucosamine(2-) <-> 24 H+ + Stearoyllipoteichoic acid (n=24), linked, N-acetyl-D-glucosamine + 24 UDP  (cytosol)
   Genes: B795_RS0109425

14. anteisopentadecanoyl-lipoteichoic acid synthesis (n=24), linked, N-acetylglucosamine substituted (TECA5SAI15), EC 2.7.8.-
   Anteisopentadecanoyllipoteichoic acid (n=24), linked, unsubstituted + 24 UDP-N-acetyl-alpha-D-glucosamine(2-) <-> Anteisopentadecanoyllipoteichoic acid (n=24), linked, N-acetyl-D-glucosamine + 24 H+ + 24 UDP  (cytosol)
   Genes: B795_RS0109425

15. anteisoheptadecanoyl-lipoteichoic acid synthesis (n=24), linked, N-acetylglucosamine substituted (TECA5SAI17), EC 2.7.8.-
   Anteisoheptadecanoyllipoteichoic acid (n=24), linked, unsubstituted + 24 UDP-N-acetyl-alpha-D-glucosamine(2-) <-> Anteisoheptadecanoyllipoteichoic acid (n=24), linked, N-acetyl-D-glucosamine + 24 H+ + 24 UDP  (cytosol)
   Genes: B795_RS0109425

16. isotetradecanoyl-lipoteichoic acid synthesis (n=24), linked, N-acetylglucosamine substituted (TECA5SI14), EC 2.7.8.-
   Isotetradecanoyllipoteichoic acid (n=24), linked, unsubstituted + 24 UDP-N-acetyl-alpha-D-glucosamine(2-) <-> 24 H+ + Isotetradecanoyllipoteichoic acid (n=24), linked, N-acetyl-D-glucosamine + 24 UDP  (cytosol)
   Genes: B795_RS0109425

17. isopentadecanoyl-lipoteichoic acid synthesis (n=24), linked, N-acetylglucosamine substituted (TECA5SI15), EC 2.7.8.-
   Isopentadecanoyllipoteichoic acid (n=24), linked, unsubstituted + 24 UDP-N-acetyl-alpha-D-glucosamine(2-) <-> 24 H+ + Isopentadecanoyllipoteichoic acid (n=24), linked, N-acetyl-D-glucosamine + 24 UDP  (cytosol)
   Genes: B795_RS0109425

18. isohexadecanoyl-lipoteichoic acid synthesis (n=24), linked, N-acetylglucosamine substituted (TECA5SI16), EC 2.7.8.-
   Isohexadecanoyllipoteichoic acid (n=24), linked, unsubstituted + 24 UDP-N-acetyl-alpha-D-glucosamine(2-) <-> 24 H+ + Isohexadecanoyllipoteichoic acid (n=24), linked, N-acetyl-D-glucosamine + 24 UDP  (cytosol)
   Genes: B795_RS0109425

19. isoheptadecanoyl-lipoteichoic acid synthesis (n=24), linked, N-acetylglucosamine substituted (TECA5SI17), EC 2.7.8.-
   Isoheptadecanoyllipoteichoic acid (n=24), linked, unsubstituted + 24 UDP-N-acetyl-alpha-D-glucosamine(2-) <-> 24 H+ + Isoheptadecanoyllipoteichoic acid (n=24), linked, N-acetyl-D-glucosamine + 24 UDP  (cytosol)
   Genes: B795_RS0109425

20. UDP-N-acetylenolpyruvoylglucosamine reductase (UAPGR), EC 1.1.1.158
   H+ + NADPH + UDP-N-acetyl-3-O-(1-carboxyvinyl)-D-glucosamine -> NADP+ + UDP-N-acetylmuramate  (cytosol)
   Genes: WP_004638888.1 or B795_RS0113500

21. UDP-N-acetylmuramoyl-L-alanine synthetase (UAMAS), EC 6.3.2.8
   L-alanine + ATP + UDP-N-acetylmuramate -> ADP + H+ + phosphate + UDP-N-acetylmuramoyl-L-alanine  (cytosol)
   Genes: B795_RS0111950 or WP_008941827.1

22. UDP-N-acetylmuramoyl-L-alanyl-D-glutamate synthetase (UAMAGS), EC 6.3.2.9
   ATP + D-Glutamate + UDP-N-acetylmuramoyl-L-alanine -> ADP + H+ + phosphate + UDP-N-acetylmuramoyl-L-alanyl-D-glutamate  (cytosol)
   Genes: B795_RS0100970 or WP_008942256.1

23. UDP-N-acetylmuramoyl-L-alanyl-D-glutamyl-meso-2,6-diaminopimelate synthetase (UAAGDS), EC 6.3.2.13
   meso-2,6-Diaminoheptanedioate + ATP + UDP-N-acetylmuramoyl-L-alanyl-D-glutamate -> ADP + H+ + phosphate + UDP-N-acetylmuramoyl-L-alanyl-D-gamma-glutamyl-meso-2,6-diaminopimelate  (cytosol)
   Genes: B795_RS0106335

24. UDP-N-acetylmuramoyl-L-alanyl-D-glutamyl-meso-2,6-diaminopimeloyl-D-alanyl-D-alanine synthetase (UGMDDS), EC 6.3.2.15
   D-Alanyl-D-alanine + ATP + UDP-N-acetylmuramoyl-L-alanyl-D-gamma-glutamyl-meso-2,6-diaminopimelate -> ADP + H+ + phosphate + UDP-N-acetylmuramoyl-L-alanyl-D-glutamyl-meso-2,6-diaminopimeloyl-D-alanyl-D-alanine  (cytosol)

25. phospho-N-acetylmuramoyl-pentapeptide-transferase (meso-2,6-diaminopimelate) (PAPPT3), EC 2.7.8.13
   Undecaprenyl phosphate + UDP-N-acetylmuramoyl-L-alanyl-D-glutamyl-meso-2,6-diaminopimeloyl-D-alanyl-D-alanine -> Undecaprenyl-diphospho-N-acetylmuramoyl-L-alanyl-D-glutamyl-meso-2,6-diaminopimeloyl-D-alanyl-D-alanine + UMP  (cytosol)
   Genes: mraY or B795_RS0106325

26. UDP-N-acetylglucosamine-N-acetylmuramyl-(pentapeptide)pyrophosphoryl-undecaprenol N-acetylglucosamine transferase (UAGPT3), EC 2.4.1.227
   UDP-N-acetyl-alpha-D-glucosamine(2-) + Undecaprenyl-diphospho-N-acetylmuramoyl-L-alanyl-D-glutamyl-meso-2,6-diaminopimeloyl-D-alanyl-D-alanine -> H+ + Undecaprenyl-diphospho-N-acetylmuramoyl-(N-acetylglucosamine)-L-ala-D-glu-meso-2,6-diaminopimeloyl-D-ala-D-ala + UDP  (cytosol)
   Genes: murG or B795_RS0111945

27. glutamine synthetase (uaagmda) (GLNSP3), EC 6.3.1.2
   ATP + Ammonium + Undecaprenyl-diphospho-N-acetylmuramoyl-(N-acetylglucosamine)-L-ala-D-glu-meso-2,6-diaminopimeloyl-D-ala-D-ala -> ADP + H+ + phosphate + Undecaprenyl-diphospho-N-acetylmuramoyl-(N-acetylglucosamine)-L-alanyl-D-glutaminyl-meso-2,6-diaminopimeloyl-D-alanyl-D-alanine  (cytosol)
   Genes: B795_RS0111190

28. Peptidoglycan subunit synthesis (PEPGLY)
   Peptidoglycan polymer (n-1 subunits) + H+ + Undecaprenyl-diphospho-N-acetylmuramoyl-(N-acetylglucosamine)-L-ala-D-glu-meso-2,6-diaminopimeloyl-D-ala-D-ala -> Peptidoglycan polymer (n subunits) + CO2 + Undecaprenyl diphosphate  (cytosol)
   Genes: B795_RS0114915 or B795_RS0106315

29. undecaprenyl-diphosphatase (UDCPDP), EC 3.6.1.27
   H2O + Undecaprenyl diphosphate -> H+ + phosphate + Undecaprenyl phosphate  (cytosol)
   Genes: B795_RS0110165 or DS737_RS12750

30. UDP-N-acetylglucosamine:undecaprenylphosphate N-acetylglucosamine -1-phosphate transferase (ACGAMT), EC 2.7.8.33
   UDP-N-acetyl-alpha-D-glucosamine(2-) + Undecaprenyl phosphate -> UMP + Undecaprenyl diphospho N-acetyl-glucosamine  (cytosol)
   Genes: B795_RS0109425

31. phospho-N-acetylmuramoyl-pentapeptide-transferase (gamma-glutamate) (PAPPT2), EC 2.7.8.13
   UDP-N-acetylmuramoyl-L-alanyl-gamma-D-glutamyl-L-lysyl-D-alanyl-D-alanine + Undecaprenyl phosphate -> Undecaprenyl-diphospho-N-acetylmuramoyl-L-alanyl-gamma-D-glutamyl-L-lysyl-D-alanyl-D-alanine + UMP  (cytosol)
   Genes: B795_RS0106325 or mraY

32. UDP-N-acetylglucosamine-N-acetylmuramyl-(pentapeptide)pyrophosphoryl-undecaprenol N-acetylglucosamine transferase (UAGPT2), EC 2.4.1.227
   Undecaprenyl-diphospho-N-acetylmuramoyl-L-alanyl-gamma-D-glutamyl-L-lysyl-D-alanyl-D-alanine + UDP-N-acetyl-alpha-D-glucosamine(2-) -> H+ + Undecaprenyl-diphospho-N-acetylmuramoyl-(N-acetylglucosamine)-L-alanyl-gamma-D-glutamyl-L-lysyl-D-alanyl-D-alanine + UDP  (cytosol)
   Genes: murG or B795_RS0111945

33. glutamine synthetase (uaaGgla) (GLNSP2), EC 6.3.1.2
   ATP + Ammonium + Undecaprenyl-diphospho-N-acetylmuramoyl-(N-acetylglucosamine)-L-alanyl-gamma-D-glutamyl-L-lysyl-D-alanyl-D-alanine -> ADP + H+ + phosphate + Undecaprenyl-diphospho-N-acetylmuramoyl-(N-acetylglucosamine)-L-alanyl-D-isoglutaminyl-L-lysyl-D-alanyl-D-alanine  (cytosol)
   Genes: B795_RS0111190

34. Undecaprenyl diphosphate synthase (UDCPDPS), EC 2.5.1.31
   Farnesyl diphosphate + 8 Isopentenyl diphosphate -> 8 Diphosphate + Undecaprenyl diphosphate  (cytosol)
   Genes: B795_RS0113730

35. URFGTT, EC 2.1.1.-
   2-Octaprenyl-6-methoxy-1,4-benzoquinone + S-Adenosyl-L-methionine -> 2-Octaprenyl-3-methyl-6-methoxy-1,4-benzoquinone + S-Adenosyl-L-homocysteine + H+  (cytosol)
   Genes: 1221299.3.992_13.peg